# Metabolic pathways - Shigella sp. PAMC 28760 (part 5 of 10)
KEGG pathway shq01100
Organism: Shigella sp. PAMC 28760 (Prokaryotes > Bacteria > Enterobacteria > Shigella)
Derived from the reference map by orthology, which does not show that the pathway is active here.

Polyamine biosynthesis, arginine => agmatine => putrescine => spermidine (module M00133, complete in this genome)
1. L-Arginine <=> Agmatine. L-Arginine <=> Agmatine + CO2 (R00566, EC 4.1.1.19). Catalysed by arginine decarboxylase: A0259_02210; arginine decarboxylase: A0259_18250.
2. Agmatine <=> Putrescine. Agmatine + H2O <=> Putrescine + Urea (R01157, EC 3.5.3.11). Catalysed by agmatinase: A0259_18245.
3. New starting compound: S-Adenosyl-L-methionine <=> S-Adenosylmethioninamine. S-Adenosyl-L-methionine + H+ <=> S-Adenosylmethioninamine + CO2 (R00178, EC 4.1.1.50). Catalysed by S-adenosylmethionine decarboxylase: A0259_04435.
4. S-Adenosylmethioninamine + Putrescine <=> Spermidine. S-Adenosylmethioninamine + Putrescine <=> 5'-Methylthioadenosine + Spermidine (R01920, EC 2.5.1.16). Catalysed by spermidine synthase: A0259_04440.

CMP-KDO biosynthesis, ribulose-5P => CMP-KDO (module M00063, complete in this genome)
1. D-Ribulose 5-phosphate <=> D-Arabinose 5-phosphate. D-Arabinose 5-phosphate <=> D-Ribulose 5-phosphate (R01530, EC 5.3.1.13). Catalysed by arabinose-5-phosphate isomerase: A0259_18430, A0259_19735.
2. D-Arabinose 5-phosphate <=> 3-Deoxy-D-manno-octulosonate 8-phosphate. 3-Deoxy-D-manno-octulosonate 8-phosphate + Orthophosphate <=> Phosphoenolpyruvate + D-Arabinose 5-phosphate + H2O (R03254, EC 2.5.1.55). Catalysed by 2-dehydro-3-deoxyphosphooctonate aldolase (KDO 8-P synthase): A0259_10140.
3. 3-Deoxy-D-manno-octulosonate 8-phosphate <=> 3-Deoxy-D-manno-octulosonate. 3-Deoxy-D-manno-octulosonate 8-phosphate + H2O <=> 3-Deoxy-D-manno-octulosonate + Orthophosphate (R03350, EC 3.1.3.45). Catalysed by 3-deoxy-D-manno-octulosonate 8-phosphate phosphatase (KDO 8-P phosphatase): A0259_19740.
4. 3-Deoxy-D-manno-octulosonate <=> CMP-3-deoxy-D-manno-octulosonate. CTP + 3-Deoxy-D-manno-octulosonate <=> Diphosphate + CMP-3-deoxy-D-manno-octulosonate (R03351, EC 2.7.7.38). Catalysed by 3-deoxy-manno-octulosonate cytidylyltransferase (CMP-KDO synthetase): A0259_08695, A0259_18445.

Assimilatory sulfate reduction, sulfate => H2S (module M00176, complete in this genome)
1. Sulfate <=> Adenylyl sulfate. ATP + Sulfate <=> Diphosphate + Adenylyl sulfate (R00529, EC 2.7.7.4). Catalysed by sulfate adenylyltransferase subunit 1: cysN (A0259_17355); sulfate adenylyltransferase subunit 2: A0259_17360.
2. Adenylyl sulfate <=> 3'-Phosphoadenylyl sulfate. ATP + Adenylyl sulfate <=> ADP + 3'-Phosphoadenylyl sulfate (R00509, EC 2.7.1.25). Catalysed by adenylylsulfate kinase: A0259_17350.
3. 3'-Phosphoadenylyl sulfate <=> Sulfite. Thioredoxin + 3'-Phosphoadenylyl sulfate <=> Thioredoxin disulfide + Sulfite + Adenosine 3',5'-bisphosphate (R02021, EC 1.8.4.8). Catalysed by phosphoadenosine phosphosulfate reductase: A0259_17380.
4. Sulfite <=> Hydrogen sulfide. Hydrogen sulfide + 3 NADP+ + 3 H2O <=> Sulfite + 3 NADPH + 3 H+ (R00858, EC 1.8.1.2). Catalysed by sulfite reductase (NADPH) flavoprotein alpha-component: cysJ (A0259_17390); sulfite reductase (NADPH) hemoprotein beta-component: A0259_17385.

Glycine cleavage system (module M00621, complete in this genome)
1. Glycine + Lipoylprotein <=> [Protein]-S8-aminomethyldihydrolipoyllysine + CO2 (R03425, EC 1.4.4.2). Catalysed by glycine cleavage system P protein (glycine dehydrogenase): A0259_18080.
2. [Protein]-S8-aminomethyldihydrolipoyllysine + Tetrahydrofolate <=> Dihydrolipoylprotein + 5,10-Methylenetetrahydrofolate + Ammonia (R04125, EC 2.1.2.10). Catalysed by glycine cleavage system T protein (aminomethyltransferase): gcvT (A0259_18090).
3. Dihydrolipoylprotein <=> Lipoylprotein. Dihydrolipoylprotein + NAD+ <=> Lipoylprotein + NADH + H+ (R03815, EC 1.8.1.4). Catalysed by dihydrolipoyl dehydrogenase: A0259_04415.
4. From the substrate of step 2: Glycine + Tetrahydrofolate <=> Ammonia + 5,10-Methylenetetrahydrofolate. Glycine + Tetrahydrofolate + NAD+ <=> 5,10-Methylenetetrahydrofolate + Ammonia + CO2 + NADH + H+ (R01221, EC 1.4.1.27). Catalysed by glycine cleavage system P protein (glycine dehydrogenase): A0259_18080; dihydrolipoyl dehydrogenase: A0259_04415; glycine cleavage system T protein (aminomethyltransferase): gcvT; glycine cleavage system H protein: A0259_18085.

Leucine biosynthesis, 2-oxoisovalerate => 2-oxoisocaproate (module M00432, complete in this genome)
1. 3-Methyl-2-oxobutanoic acid + Acetyl-CoA <=> alpha-Isopropylmalate. alpha-Isopropylmalate + CoA <=> Acetyl-CoA + 3-Methyl-2-oxobutanoic acid + H2O (R01213, EC 2.3.3.13). Catalysed by 2-isopropylmalate synthase: A0259_04205.
2. alpha-Isopropylmalate => (2R,3S)-3-Isopropylmalate. alpha-Isopropylmalate <=> 2-Isopropylmaleate + H2O (R03968, EC 4.2.1.33). Catalysed by 3-isopropylmalate/(R)-2-methylmalate dehydratase large subunit: A0259_04195; 3-isopropylmalate/(R)-2-methylmalate dehydratase small subunit: leuD (A0259_04190). Then: (2R,3S)-3-Isopropylmalate <=> 2-Isopropylmaleate + H2O (R04001, EC 4.2.1.33). Catalysed by 3-isopropylmalate/(R)-2-methylmalate dehydratase large subunit: A0259_04195; 3-isopropylmalate/(R)-2-methylmalate dehydratase small subunit: leuD.
3. (2R,3S)-3-Isopropylmalate <=> 4-Methyl-2-oxopentanoate. (2R,3S)-3-Isopropylmalate + NAD+ <=> (2S)-2-Isopropyl-3-oxosuccinate + NADH + H+ (R04426, EC 1.1.1.85). Catalysed by 3-isopropylmalate dehydrogenase: A0259_04200. Then: 4-Methyl-2-oxopentanoate + CO2 <=> (2S)-2-Isopropyl-3-oxosuccinate (R01652). Non-enzymatic.

Fatty acid biosynthesis, initiation (module M00082, complete in this genome)
1. Acetyl-CoA <=> Malonyl-CoA. ATP + Acetyl-CoA + HCO3- <=> ADP + Orthophosphate + Malonyl-CoA (R00742, EC 6.4.1.2). Catalysed by acetyl-CoA carboxylase, biotin carboxylase subunit: A0259_20015; acetyl-CoA carboxylase carboxyl transferase subunit alpha: A0259_04770; acetyl-CoA carboxylase carboxyl transferase subunit beta: A0259_15400; acetyl-CoA carboxylase biotin carboxyl carrier protein: A0259_20010.
2. Malonyl-CoA <=> Malonyl-[acyl-carrier protein]. Malonyl-CoA + Acyl-carrier protein <=> CoA + Malonyl-[acyl-carrier protein] (R01626, EC 2.3.1.39). Catalysed by [acyl-carrier-protein] S-malonyltransferase: A0259_09600.
3. From the substrate of step 1: Acetyl-CoA <=> Acetyl-[acyl-carrier protein]. Reaction R01624. No gene is listed for this step.
4. Acetyl-[acyl-carrier protein] + Malonyl-[acyl-carrier protein] <=> Acetoacetyl-[acp]. Reaction R04355 (A0259_15435, A0259_09615), as in step 1 of module M00083.
  Alternative to steps 3-4: Acetyl-CoA + Malonyl-[acyl-carrier protein] <=> Acetoacetyl-[acp]. Acetyl-CoA + Malonyl-[acyl-carrier protein] <=> Acetoacetyl-[acp] + CoA + CO2 (R10707, EC 2.3.1.180). Catalysed by 3-oxoacyl-[acyl-carrier-protein] synthase III: A0259_09595.

Pyruvate oxidation, pyruvate => acetyl-CoA (module M00307, complete in this genome)
1. Pyruvate + Thiamin diphosphate => 2-(alpha-Hydroxyethyl)thiamine diphosphate. Pyruvate + Thiamin diphosphate <=> 2-(alpha-Hydroxyethyl)thiamine diphosphate + CO2 (R00014, EC 1.2.4.1, 2.2.1.6). Catalysed by pyruvate dehydrogenase E1 component: aceE (A0259_04405); acetolactate synthase I/II/III large subunit: A0259_00295, A0259_04220, A0259_22330; acetolactate synthase I/III small subunit: ilvH, A0259_22325; acetolactate synthase II small subunit: ilvM.
2. 2-(alpha-Hydroxyethyl)thiamine diphosphate + Enzyme N6-(lipoyl)lysine <=> [Dihydrolipoyllysine-residue acetyltransferase] S-acetyldihydrolipoyllysine + Thiamin diphosphate (R03270, EC 1.2.4.1). Catalysed by pyruvate dehydrogenase E1 component: aceE.
3. [Dihydrolipoyllysine-residue acetyltransferase] S-acetyldihydrolipoyllysine => Acetyl-CoA + Enzyme N6-(dihydrolipoyl)lysine. Acetyl-CoA + Enzyme N6-(dihydrolipoyl)lysine <=> CoA + [Dihydrolipoyllysine-residue acetyltransferase] S-acetyldihydrolipoyllysine (R02569, EC 2.3.1.12). Catalysed by pyruvate dehydrogenase E2 component (dihydrolipoyllysine-residue acetyltransferase): aceF (A0259_04410).
  Alternative to steps 1-3: Pyruvate <=> Acetyl-CoA. Pyruvate + CoA + NAD+ <=> Acetyl-CoA + CO2 + NADH + H+ (R00209, EC 1.2.1.104). Catalysed by pyruvate dehydrogenase E1 component: aceE; dihydrolipoyl dehydrogenase: A0259_04415; pyruvate dehydrogenase E2 component (dihydrolipoyllysine-residue acetyltransferase): aceF. Alternatively: 2 Reduced ferredoxin + Acetyl-CoA + CO2 + 2 H+ <=> 2 Oxidized ferredoxin + Pyruvate + CoA (R01196, EC 1.2.7.1). Catalysed by pyruvate-ferredoxin/flavodoxin oxidoreductase: A0259_11000. Alternatively: Pyruvate + CoA + Oxidized flavodoxin <=> Acetyl-CoA + CO2 + Reduced flavodoxin (R10866, EC 1.2.8.1). Catalysed by pyruvate-ferredoxin/flavodoxin oxidoreductase: A0259_11000.
4. Enzyme N6-(dihydrolipoyl)lysine <=> Enzyme N6-(lipoyl)lysine. Reaction R07618 (A0259_04415), as in step 6 of module M00009.

dTDP-L-Rha biosynthesis, Glc-1P => dTDP-L-Rha (module M00793, complete in this genome)
1. D-Glucose 1-phosphate <=> dTDP-glucose. dTTP + D-Glucose 1-phosphate <=> Diphosphate + dTDP-glucose (R02328, EC 2.7.7.24). Catalysed by glucose-1-phosphate thymidylyltransferase: A0259_00400, A0259_14030.
2. dTDP-glucose <=> dTDP-4-oxo-6-deoxy-D-glucose. dTDP-glucose <=> dTDP-4-oxo-6-deoxy-D-glucose + H2O (R06513, EC 4.2.1.46). Catalysed by dTDP-glucose 4,6-dehydratase: A0259_00395, A0259_14040.
3. dTDP-4-oxo-6-deoxy-D-glucose <=> dTDP-4-dehydro-beta-L-rhamnose (R06514, EC 5.1.3.13). Catalysed by dTDP-4-dehydrorhamnose 3,5-epimerase: A0259_14025.
4. dTDP-4-dehydro-beta-L-rhamnose <=> dTDP-L-rhamnose. dTDP-L-rhamnose + NADP+ <=> dTDP-4-dehydro-beta-L-rhamnose + NADPH + H+ (R02777, EC 1.1.1.133). Catalysed by dTDP-4-dehydrorhamnose reductase: A0259_14035.

Glycogen biosynthesis, glucose-1P => glycogen/starch (module M00854, complete in this genome)
1. D-Glucose 1-phosphate <=> UDP-glucose. UTP + D-Glucose 1-phosphate <=> Diphosphate + UDP-glucose (R00289, EC 2.7.7.9). Catalysed by UTP--glucose-1-phosphate uridylyltransferase: A0259_10265, A0259_14045.
2. UDP-glucose <=> Amylose. Reaction R00292. No gene is listed for this step.
3. From the substrate of step 1: D-Glucose 1-phosphate <=> ADP-glucose. ATP + D-Glucose 1-phosphate <=> Diphosphate + ADP-glucose (R00948, EC 2.7.7.27). Catalysed by glucose-1-phosphate adenylyltransferase: glgC (A0259_20915).
4. ADP-glucose <=> Amylose. ADP-glucose + Amylose <=> ADP + Amylose (R02421, EC 2.4.1.21). Catalysed by starch synthase: glgA (A0259_20910).
5. Amylose <=> Starch (R02110, EC 2.4.1.18). Catalysed by 1,4-alpha-glucan branching enzyme: A0259_20925.

Lipoic acid biosynthesis, plants and bacteria, octanoyl-ACP => dihydrolipoyl-E2/H (module M00881, complete in this genome)
1. Octanoyl-[acp] <=> [Lipoyl-carrier protein E2]-N6-octanoyl-L-lysine. Octanoyl-[acp] + Lipoyl-carrier protein E2 <=> [Lipoyl-carrier protein E2]-N6-octanoyl-L-lysine + Acyl-carrier protein (R12427, EC 2.3.1.181). Catalysed by lipoyl(octanoyl) transferase: A0259_06840.
2. [Lipoyl-carrier protein E2]-N6-octanoyl-L-lysine <=> Enzyme N6-(dihydrolipoyl)lysine. [Lipoyl-carrier protein E2]-N6-octanoyl-L-lysine + [Fe-S] cluster scaffold protein carrying a [4Fe-4S]2+ cluster + 2 S-Adenosyl-L-methionine + 2 Reduced [2Fe-2S] ferredoxin + 8 H+ <=> Enzyme N6-(dihydrolipoyl)lysine + [Fe-S] cluster scaffold protein + 2 Hydrogen sulfide + 4 Fe2+ + 2 L-Methionine + 2 5'-Deoxyadenosine + 2 Oxidized [2Fe-2S] ferredoxin (R12423, EC 2.8.1.8). Catalysed by lipoyl synthase: A0259_06825.
3. From the substrate of step 1: Octanoyl-[acp] <=> [Glycine cleavage system H]-N6-octanoyl-L-lysine. Octanoyl-[acp] + Glycine cleavage system H <=> [Glycine cleavage system H]-N6-octanoyl-L-lysine + Acyl-carrier protein (R12428, EC 2.3.1.181). Catalysed by lipoyl(octanoyl) transferase: A0259_06840.
4. [Glycine cleavage system H]-N6-octanoyl-L-lysine <=> Dihydrolipoylprotein. [Glycine cleavage system H]-N6-octanoyl-L-lysine + [Fe-S] cluster scaffold protein carrying a [4Fe-4S]2+ cluster + 2 S-Adenosyl-L-methionine + 2 Reduced [2Fe-2S] ferredoxin + 8 H+ <=> Dihydrolipoylprotein + [Fe-S] cluster scaffold protein + 2 Hydrogen sulfide + 4 Fe2+ + 2 L-Methionine + 2 5'-Deoxyadenosine + 2 Oxidized [2Fe-2S] ferredoxin (R12424, EC 2.8.1.8). Catalysed by lipoyl synthase: A0259_06825.

Guanine ribonucleotide degradation, GMP => Urate (module M00959, complete in this genome)
1. GMP <=> Guanosine. GMP + H2O <=> Guanosine + Orthophosphate (R01227, EC 3.1.3.5, 3.1.3.-). Catalysed by 5'-nucleotidase: A0259_07045; 5'/3'-nucleotidase: surE; 5'-nucleotidase / UDP-sugar diphosphatase: ushA; GMP/IMP 5'-nucleotidase: A0259_20750.
2. Guanosine <=> Guanine. Guanosine + Orthophosphate <=> Guanine + alpha-D-Ribose 1-phosphate (R02147, EC 2.4.2.1). Catalysed by purine-nucleoside phosphorylase: deoD; purine-nucleoside/S-methyl-5'-thioadenosine phosphorylase / adenosine deaminase: A0259_16725; purine/pyrimidine-nucleoside phosphorylase: A0259_05595.
3. Guanine <=> Xanthine. Guanine + H2O <=> Xanthine + Ammonia (R01676, EC 3.5.4.3). Catalysed by guanine deaminase: A0259_17975.
4. Xanthine <=> Urate. Reaction R02103 (A0259_17890, A0259_05095, A0259_05100, A0259_17895, A0259_17900, A0259_05105), as in step 7 of module M00958.

Thiamine salvage pathway, HMP/HET => TMP (module M00899, complete in this genome)
1. 5-(2-Hydroxyethyl)-4-methylthiazole <=> 4-Methyl-5-(2-phosphooxyethyl)thiazole. ATP + 5-(2-Hydroxyethyl)-4-methylthiazole <=> ADP + 4-Methyl-5-(2-phosphooxyethyl)thiazole (R04448, EC 2.7.1.50). Catalysed by hydroxyethylthiazole kinase: A0259_14340.
2. New starting compound: 4-Amino-5-hydroxymethyl-2-methylpyrimidine <=> 4-Amino-2-methyl-5-(phosphooxymethyl)pyrimidine. ATP + 4-Amino-5-hydroxymethyl-2-methylpyrimidine <=> ADP + 4-Amino-2-methyl-5-(phosphooxymethyl)pyrimidine (R03471, EC 2.7.1.49). Catalysed by hydroxymethylpyrimidine/phosphomethylpyrimidine kinase: A0259_14335.
3. 4-Amino-2-methyl-5-(phosphooxymethyl)pyrimidine <=> 4-Amino-5-hydroxymethyl-2-methylpyrimidine diphosphate. Reaction R04509 (A0259_14335), as in step 7 of module M00127.
4. 4-Amino-5-hydroxymethyl-2-methylpyrimidine diphosphate + 4-Methyl-5-(2-phosphooxyethyl)thiazole <=> Thiamin monophosphate. 4-Amino-5-hydroxymethyl-2-methylpyrimidine diphosphate + 4-Methyl-5-(2-phosphooxyethyl)thiazole <=> Diphosphate + Thiamin monophosphate (R03223, EC 2.5.1.3). Catalysed by thiamine-phosphate pyrophosphorylase: A0259_01555.

dTDP-D-Fuc4NAc biosynthesis, Glc-1P => dTDP-D-Fuc4NAc (module M01025, complete in this genome)
1. D-Glucose 1-phosphate <=> dTDP-glucose. Reaction R02328 (A0259_00400, A0259_14030), as in step 1 of module M00793.
2. dTDP-glucose <=> dTDP-4-oxo-6-deoxy-D-glucose. Reaction R06513 (A0259_00395, A0259_14040), as in step 2 of module M00793.
3. dTDP-4-oxo-6-deoxy-D-glucose <=> dTDP-4-amino-4,6-dideoxy-D-galactose. dTDP-4-amino-4,6-dideoxy-D-galactose + 2-Oxoglutarate <=> dTDP-4-oxo-6-deoxy-D-glucose + L-Glutamate (R04438, EC 2.6.1.59). Catalysed by dTDP-4-amino-4,6-dideoxygalactose transaminase: A0259_00410.
4. dTDP-4-amino-4,6-dideoxy-D-galactose <=> dTDP-4-acetamido-4,6-dideoxy-alpha-D-galactose. Acetyl-CoA + dTDP-4-amino-4,6-dideoxy-D-galactose <=> CoA + dTDP-4-acetamido-4,6-dideoxy-alpha-D-galactose (R10142, EC 2.3.1.210). Catalysed by dTDP-4-amino-4,6-dideoxy-D-galactose acyltransferase: A0259_00405.

dTDP-Qui4NAc biosynthesis, Glc-1P => dTDP-Qui4NAc (module M01026, complete in this genome)
1. D-Glucose 1-phosphate <=> dTDP-glucose. Reaction R02328 (A0259_00400, A0259_14030), as in step 1 of module M00793.
2. dTDP-glucose <=> dTDP-4-oxo-6-deoxy-D-glucose. Reaction R06513 (A0259_00395, A0259_14040), as in step 2 of module M00793.
3. dTDP-4-oxo-6-deoxy-D-glucose <=> dTDP-4-amino-4,6-dideoxy-D-glucose. dTDP-4-amino-4,6-dideoxy-D-glucose + 2-Oxoglutarate <=> dTDP-4-oxo-6-deoxy-D-glucose + L-Glutamate (R02773, EC 2.6.1.33). Catalysed by dTDP-4-amino-4,6-dideoxy-D-glucose transaminase: A0259_14015.
4. dTDP-4-amino-4,6-dideoxy-D-glucose <=> dTDP-4-acetamido-4,6-dideoxy-D-glucose. Acetyl-CoA + dTDP-4-amino-4,6-dideoxy-D-glucose <=> CoA + dTDP-4-acetamido-4,6-dideoxy-D-glucose (R10174, EC 2.3.1.209). Catalysed by dTDP-4-amino-4,6-dideoxy-D-glucose acyltransferase: A0259_14010.

Serine biosynthesis, glycerate-3P => serine (module M00020, complete in this genome)
1. 3-Phospho-D-glycerate <=> 3-Phosphonooxypyruvate. 3-Phospho-D-glycerate + NAD+ <=> 3-Phosphonooxypyruvate + NADH + H+ (R01513, EC 1.1.1.95). Catalysed by D-3-phosphoglycerate dehydrogenase / 2-oxoglutarate reductase: A0259_18130.
2. 3-Phosphonooxypyruvate <=> O-Phospho-L-serine. O-Phospho-L-serine + 2-Oxoglutarate <=> 3-Phosphonooxypyruvate + L-Glutamate (R04173, EC 2.6.1.52). Catalysed by phosphoserine aminotransferase: A0259_08640.
3. O-Phospho-L-serine <=> L-Serine. O-Phospho-L-serine + H2O <=> L-Serine + Orthophosphate (R00582, EC 3.1.3.3). Catalysed by phosphoserine phosphatase: serB (A0259_03735).

Phenylalanine biosynthesis, chorismate => phenylpyruvate => phenylalanine (module M00024, complete in this genome)
1. Chorismate <=> Prephenate (R01715, EC 5.4.99.5). Catalysed by chorismate mutase / prephenate dehydratase: pheA (A0259_16750); chorismate mutase / prephenate dehydrogenase: tyrA (A0259_16755).
2. Prephenate <=> Phenylpyruvate. Prephenate <=> Phenylpyruvate + H2O + CO2 (R01373, EC 4.2.1.51). Catalysed by chorismate mutase / prephenate dehydratase: pheA.
3. Phenylpyruvate <=> L-Phenylalanine. L-Phenylalanine + 2-Oxoglutarate <=> Phenylpyruvate + L-Glutamate (R00694, EC 2.6.1.1, 2.6.1.57, 2.6.1.9). Catalysed by aspartate aminotransferase: A0259_08745; histidinol-phosphate aminotransferase: A0259_13925; aromatic-amino-acid transaminase: A0259_01880.

Tyrosine biosynthesis, chorismate => HPP => tyrosine (module M00025, complete in this genome)
1. Chorismate <=> Prephenate. Reaction R01715 (pheA, tyrA), as in step 1 of module M00024.
2. Prephenate <=> 3-(4-Hydroxyphenyl)pyruvate. Prephenate + NAD+ <=> 3-(4-Hydroxyphenyl)pyruvate + CO2 + NADH + H+ (R01728, EC 1.3.1.12). Catalysed by chorismate mutase / prephenate dehydrogenase: tyrA.
3. 3-(4-Hydroxyphenyl)pyruvate <=> L-Tyrosine. L-Tyrosine + 2-Oxoglutarate <=> 3-(4-Hydroxyphenyl)pyruvate + L-Glutamate (R00734, EC 2.6.1.1, 2.6.1.57, 2.6.1.9). Catalysed by aspartate aminotransferase: A0259_08745; histidinol-phosphate aminotransferase: A0259_13925; aromatic-amino-acid transaminase: A0259_01880.

Proline biosynthesis, glutamate => proline (module M00015, complete in this genome)
1. L-Glutamate <=> L-Glutamyl 5-phosphate. ATP + L-Glutamate <=> ADP + L-Glutamyl 5-phosphate (R00239, EC 2.7.2.11). Catalysed by glutamate 5-kinase: A0259_05070.
2. L-Glutamyl 5-phosphate <=> L-Glutamate 5-semialdehyde. L-Glutamate 5-semialdehyde + Orthophosphate + NADP+ <=> L-Glutamyl 5-phosphate + NADPH + H+ (R03313, EC 1.2.1.41). Catalysed by glutamate-5-semialdehyde dehydrogenase: A0259_05075.
3. L-Glutamate 5-semialdehyde <=> (S)-1-Pyrroline-5-carboxylate. L-Glutamate 5-semialdehyde <=> (S)-1-Pyrroline-5-carboxylate + H2O (R03314). Non-enzymatic.
4. (S)-1-Pyrroline-5-carboxylate <=> L-Proline. L-Proline + NADP+ <=> (S)-1-Pyrroline-5-carboxylate + NADPH + H+ (R01251, EC 1.5.1.2). Catalysed by pyrroline-5-carboxylate reductase: A0259_05565.

Betaine biosynthesis, choline => betaine (module M00555, complete in this genome)
1. Choline <=> Betaine aldehyde. Choline + Acceptor <=> Betaine aldehyde + Reduced acceptor (R01025, EC 1.1.99.1). Catalysed by choline dehydrogenase: A0259_05225.
2. Betaine aldehyde <=> Betaine. Betaine aldehyde + NAD+ + H2O <=> Betaine + NADH + 2 H+ (R02565, EC 1.2.1.8). Catalysed by betaine-aldehyde dehydrogenase: A0259_05230. Alternatively: Betaine aldehyde + NADP+ + H2O <=> Betaine + NADPH + 2 H+ (R02566, EC 1.2.1.8). Catalysed by betaine-aldehyde dehydrogenase: A0259_05230.

Phosphatidylethanolamine (PE) biosynthesis, PA => PS => PE (module M00093, complete in this genome)
1. Phosphatidate <=> CDP-diacylglycerol. CTP + Phosphatidate <=> Diphosphate + CDP-diacylglycerol (R01799, EC 2.7.7.41). Catalysed by phosphatidate cytidylyltransferase: cdsA (A0259_04720), A0259_11075.
2. CDP-diacylglycerol <=> Phosphatidylserine. CDP-diacylglycerol + L-Serine <=> CMP + Phosphatidylserine (R01800, EC 2.7.8.8). Catalysed by CDP-diacylglycerol---serine O-phosphatidyltransferase: pssA (A0259_16685).
3. Phosphatidylserine <=> Phosphatidylethanolamine. Phosphatidylserine <=> Phosphatidylethanolamine + CO2 (R02055, EC 4.1.1.65). Catalysed by phosphatidylserine decarboxylase: psd (A0259_02440).

Arginine biosynthesis, ornithine => arginine (module M00844, complete in this genome)
1. Carbamoyl phosphate + L-Ornithine <=> L-Citrulline. Carbamoyl phosphate + L-Ornithine <=> Orthophosphate + L-Citrulline (R01398, EC 2.1.3.3). Catalysed by ornithine carbamoyltransferase: A0259_02915.
2. L-Citrulline + L-Aspartate <=> N-(L-Arginino)succinate. ATP + L-Citrulline + L-Aspartate <=> AMP + Diphosphate + N-(L-Arginino)succinate (R01954, EC 6.3.4.5). Catalysed by argininosuccinate synthase: A0259_19610.
3. N-(L-Arginino)succinate <=> L-Arginine + Fumarate. N-(L-Arginino)succinate <=> Fumarate + L-Arginine (R01086, EC 4.3.2.1). Catalysed by argininosuccinate lyase: A0259_01385.

Sulfoquinovose degradation, sulfoglycolytic Embden-Meyerhof pathway, beta-sulfoquinovose => (S)-DHPS (module M01049, complete in this genome)
1. 6-Sulfo-beta-D-quinovose <=> 6-Deoxy-6-sulfo-D-fructose (R10765, EC 5.3.1.31). Catalysed by sulfoquinovose isomerase: A0259_00955.
2. 6-Deoxy-6-sulfo-D-fructose <=> 6-Deoxy-6-sulfo-D-fructose 1-phosphate. ATP + 6-Deoxy-6-sulfo-D-fructose <=> ADP + 6-Deoxy-6-sulfo-D-fructose 1-phosphate (R10970, EC 2.7.1.184). Catalysed by sulfofructose kinase: A0259_00970.
3. 6-Deoxy-6-sulfo-D-fructose 1-phosphate <=> (2S)-3-Sulfolactaldehyde. 6-Deoxy-6-sulfo-D-fructose 1-phosphate <=> Glycerone phosphate + (2S)-3-Sulfolactaldehyde (R10760, EC 4.1.2.57). Catalysed by sulfofructosephosphate aldolase: A0259_00960.
4. (2S)-3-Sulfolactaldehyde <=> (2S)-2,3-Dihydroxypropane-1-sulfonate. (2S)-2,3-Dihydroxypropane-1-sulfonate + NAD+ <=> (2S)-3-Sulfolactaldehyde + NADH + H+ (R10719, EC 1.1.1.373). Catalysed by 4-hydroxybutyrate dehydrogenase / sulfolactaldehyde 3-reductase: A0259_00965.

GDP-Man biosynthesis, Fru-6P => GDP-Man (module M01000, complete in this genome)
1. D-Fructose 6-phosphate <=> D-Mannose 6-phosphate. D-Mannose 6-phosphate <=> D-Fructose 6-phosphate (R00772, EC 5.3.1.8). Catalysed by mannose-6-phosphate isomerase: A0259_12090.
2. D-Mannose 6-phosphate <=> D-Mannose 1-phosphate (R01818, EC 5.4.2.8). Catalysed by phosphomannomutase: A0259_13970, A0259_14075.
3. D-Mannose 1-phosphate <=> GDP-mannose. GTP + D-Mannose 1-phosphate <=> Diphosphate + GDP-mannose (R00885, EC 2.7.7.13). Catalysed by mannose-1-phosphate guanylyltransferase: A0259_13975, cpsB (A0259_14080).

Cysteine biosynthesis, serine => cysteine (module M00021, complete in this genome)
1. L-Serine <=> O-Acetyl-L-serine. L-Serine + Acetyl-CoA <=> O-Acetyl-L-serine + CoA (R00586, EC 2.3.1.30). Catalysed by serine O-acetyltransferase: cysE (A0259_21905).
2. O-Acetyl-L-serine + Hydrogen sulfide <=> L-Cysteine. O-Acetyl-L-serine + Hydrogen sulfide <=> L-Cysteine + Acetate (R00897, EC 2.5.1.47). Catalysed by cysteine synthase: A0259_15810.

C10-C20 isoprenoid biosynthesis, bacteria (module M00364, complete in this genome)
1. Dimethylallyl diphosphate + Isopentenyl diphosphate <=> Geranyl diphosphate. Dimethylallyl diphosphate + Isopentenyl diphosphate <=> Diphosphate + Geranyl diphosphate (R01658, EC 2.5.1.1). Catalysed by farnesyl diphosphate synthase: A0259_05750.
2. Geranyl diphosphate + Isopentenyl diphosphate <=> trans,trans-Farnesyl diphosphate. Geranyl diphosphate + Isopentenyl diphosphate <=> Diphosphate + trans,trans-Farnesyl diphosphate (R02003, EC 2.5.1.10). Catalysed by farnesyl diphosphate synthase: A0259_05750.
3. trans,trans-Farnesyl diphosphate + Isopentenyl diphosphate <=> Geranylgeranyl diphosphate. Reaction R02061. No gene is listed for this step.

Glutathione biosynthesis, glutamate => glutathione (module M00118, complete in this genome)
1. L-Glutamate <=> gamma-L-Glutamyl-L-cysteine. ATP + L-Glutamate + L-Cysteine <=> ADP + Orthophosphate + gamma-L-Glutamyl-L-cysteine (R00894, EC 6.3.2.2). Catalysed by glutamate---cysteine ligase: A0259_17030; glutamate---cysteine ligase / carboxylate-amine ligase: A0259_06555.
2. gamma-L-Glutamyl-L-cysteine <=> Glutathione. ATP + gamma-L-Glutamyl-L-cysteine + Glycine <=> ADP + Orthophosphate + Glutathione (R00497, EC 6.3.2.3). Catalysed by glutathione synthase: A0259_18295.

Phosphate acetyltransferase-acetate kinase pathway, acetyl-CoA => acetate (module M00579, complete in this genome)
1. Acetyl-CoA <=> Acetyl phosphate. Acetyl-CoA + Orthophosphate <=> CoA + Acetyl phosphate (R00230, EC 2.3.1.8). Catalysed by phosphotransacetylase: A0259_15985; phosphate acetyltransferase: A0259_15305.
2. Acetyl phosphate <=> Acetate. ATP + Acetate <=> ADP + Acetyl phosphate (R00315, EC 2.7.2.1). Catalysed by acetate kinase: A0259_15300.

Glycogen degradation, glycogen => glucose-6P (module M00855, complete in this genome)
1. Starch <=> D-Glucose 1-phosphate. Starch + Orthophosphate <=> Amylose + D-Glucose 1-phosphate (R02111, EC 2.4.1.1). Catalysed by glycogen phosphorylase: A0259_20845, A0259_20905; 4-alpha-glucanotransferase: malQ (A0259_20840); glycogen debranching enzyme: A0259_20920.
2. D-Glucose 1-phosphate <=> D-Glucose 6-phosphate (R08639, EC 5.4.2.2). Catalysed by phosphoglucomutase: A0259_07120.

Proline degradation, proline => glutamate (module M00970, complete in this genome)
1. L-Proline <=> (S)-1-Pyrroline-5-carboxylate. L-Proline + Quinone <=> (S)-1-Pyrroline-5-carboxylate + Hydroquinone (R01253, EC 1.5.5.2). Catalysed by RHH-type transcriptional regulator, proline utilization regulon repressor / proline dehydrogenase / delta 1-pyrroline-5-carboxylate dehydrogenase: putA (A0259_09200).
2. (S)-1-Pyrroline-5-carboxylate <=> L-Glutamate 5-semialdehyde. L-Glutamate 5-semialdehyde <=> (S)-1-Pyrroline-5-carboxylate + H2O (R03314). Non-enzymatic.
3. L-Glutamate 5-semialdehyde <=> L-Glutamate. L-Glutamate 5-semialdehyde + NADP+ + H2O <=> L-Glutamate + NADPH + H+ (R13148, EC 1.2.1.88). Catalysed by RHH-type transcriptional regulator, proline utilization regulon repressor / proline dehydrogenase / delta 1-pyrroline-5-carboxylate dehydrogenase: putA.

GDP-L-Fuc biosynthesis, GDP-Man => GDP-L-Fuc (module M01016, complete in this genome)
1. GDP-mannose <=> GDP-4-dehydro-6-deoxy-D-mannose. GDP-mannose <=> GDP-4-dehydro-6-deoxy-D-mannose + H2O (R00888, EC 4.2.1.47). Catalysed by GDPmannose 4,6-dehydratase: A0259_14100.
2. GDP-4-dehydro-6-deoxy-D-mannose <=> GDP-L-fucose. GDP-L-fucose + NADP+ <=> GDP-4-dehydro-6-deoxy-D-mannose + NADPH + H+ (R05692, EC 1.1.1.271). Catalysed by GDP-L-fucose synthase: A0259_14095.

UDP-ManNAcA biosynthesis, UDP-GlcNAc => UDP-ManNAcA (module M01014, complete in this genome)
1. UDP-N-acetyl-alpha-D-glucosamine <=> UDP-N-acetyl-D-mannosamine (R00420, EC 5.1.3.14). Catalysed by UDP-N-acetylglucosamine 2-epimerase (non-hydrolysing): A0259_00385.
2. UDP-N-acetyl-D-mannosamine <=> UDP-N-acetyl-D-mannosaminouronate. UDP-N-acetyl-D-mannosamine + 2 NAD+ + H2O <=> UDP-N-acetyl-D-mannosaminouronate + 2 NADH + 2 H+ (R03317, EC 1.1.1.336). Catalysed by UDP-N-acetyl-D-mannosaminuronic acid dehydrogenase: wecC (A0259_00390).

Pentose phosphate pathway (Pentose phosphate cycle) (module M00004, partly present)
1. beta-D-Glucose 6-phosphate <=> D-Glucono-1,5-lactone 6-phosphate. beta-D-Glucose 6-phosphate + NADP+ <=> D-Glucono-1,5-lactone 6-phosphate + NADPH + H+ (R02736, EC 1.1.1.363, 1.1.1.49). Catalysed by glucose-6-phosphate 1-dehydrogenase: A0259_13380. Alternatively: beta-D-Glucose 6-phosphate + NAD+ <=> D-Glucono-1,5-lactone 6-phosphate + NADH + H+ (R10907, EC 1.1.1.363). Catalysed by glucose-6-phosphate 1-dehydrogenase: A0259_13380.
2. D-Glucono-1,5-lactone 6-phosphate <=> 6-Phospho-D-gluconate. Reaction R02035. No gene is listed for this step.
3. 6-Phospho-D-gluconate <=> D-Ribulose 5-phosphate. 6-Phospho-D-gluconate + NADP+ <=> D-Ribulose 5-phosphate + CO2 + NADPH + H+ (R01528, EC 1.1.1.44). Catalysed by 6-phosphogluconate dehydrogenase: A0259_13965. Alternatively: 6-Phospho-D-gluconate + NAD+ <=> D-Ribulose 5-phosphate + CO2 + NADH + H+ (R10221, EC 1.1.1.343). Catalysed by 6-phosphogluconate dehydrogenase: A0259_13965.
4. D-Ribulose 5-phosphate <=> D-Xylulose 5-phosphate. Reaction R01529 (A0259_20685), as in step 4 of module M00007.
5. From the product of step 3: D-Ribulose 5-phosphate <=> D-Ribose 5-phosphate. Reaction R01056 (A0259_18135, A0259_02075), as in step 5 of module M00007.
6. D-Ribose 5-phosphate + D-Xylulose 5-phosphate <=> Sedoheptulose 7-phosphate + D-Glyceraldehyde 3-phosphate. Reaction R01641 (A0259_16020, A0259_18235), as in step 3 of module M00007.
7. Sedoheptulose 7-phosphate + D-Glyceraldehyde 3-phosphate <=> D-Erythrose 4-phosphate + D-Fructose 6-phosphate. Reaction R08575 (A0259_03860, A0259_16015), as in step 2 of module M00007.
8. D-Erythrose 4-phosphate + D-Xylulose 5-phosphate <=> D-Fructose 6-phosphate + D-Glyceraldehyde 3-phosphate. Reaction R01067 (A0259_16020, A0259_18235), as in step 1 of module M00007.
9. D-Fructose 6-phosphate <=> alpha-D-Glucose 6-phosphate. Reaction R13199 (pgi), as in step 2 of module M00001.
10. alpha-D-Glucose 6-phosphate <=> beta-D-Glucose 6-phosphate (R02739, EC 5.1.3.15, 5.3.1.9). Catalysed by glucose-6-phosphate 1-epimerase: A0259_12970; glucose-6-phosphate isomerase: pgi.

Reductive citrate cycle (Arnon-Buchanan cycle) (module M00173, partly present)
1. Acetyl-CoA <=> Pyruvate. Reaction R01196 (A0259_11000), as in the alternative to steps 1-3 of module M00307. Alternatively: Reaction R10866 (A0259_11000), as in the alternative to steps 1-3 of module M00307.
2. Pyruvate <=> Phosphoenolpyruvate. ATP + Pyruvate + H2O <=> AMP + Phosphoenolpyruvate + Orthophosphate (R00199, EC 2.7.9.2). Catalysed by pyruvate, water dikinase: A0259_12560.
3. Phosphoenolpyruvate <=> Oxaloacetate. Orthophosphate + Oxaloacetate <=> H2O + Phosphoenolpyruvate + CO2 (R00345, EC 4.1.1.31). Catalysed by phosphoenolpyruvate carboxylase: A0259_01365.
4. Oxaloacetate <=> (S)-Malate. Reaction R00342 (A0259_19905), as in step 10 of module M00009.
5. (S)-Malate <=> Fumarate. Reaction R01082 (A0259_12415, A0259_02240, A0259_12085, fumC, A0259_18210), as in step 9 of module M00009.
6. Fumarate <=> Succinate. Reaction R02164 (sdhA, sdhB, sdhC, sdhD, A0259_02420, A0259_02415, A0259_02410, A0259_02405), as in step 8 of module M00009.
7. Succinate <=> Succinyl-CoA. Reaction R00405 (A0259_07350, sucC), as in step 7 of module M00009.
8. Succinyl-CoA <=> 2-Oxoglutarate. Reaction R01197. No gene is listed for this step.
